blankName (saracardoso/Metabolic_Models): Heme degradation
Organism: Homo sapiens
3 reactions and 3 genes.

reaction | equation | compartment | EC | gene rule | PMID
MAR01450: Heme Oxygenase 1 | 5 H+ + heme + 3 NADPH + 3 O2 → biliverdin + CO + Fe2+ + 3 H2O + 3 NADP+ | cytosol | 1.14.99.3 | HMOX1 or HMOX2 | 16356137
MAR07813: Bilirubin Di-Glucuronide Production | bilirubin-monoglucuronoside + UDP-glucuronate → bilirubin-bisglucuronoside + UDP | endoplasmic reticulum | - | UGT1A8 | 6806320, 19880533 Closed in the default model.
MAR11321: UDP-Glucuronosyltransferase 1-10 Precursor, Cytosol | bilirubin + UDP-glucuronate → bilirubin-monoglucuronoside + UDP | cytosol | - | - | 21749716 Closed in the default model.

Genes: HMOX1, HMOX2, UGT1A8